One subsystem of AGORA2 Prevotella oralis HGA0225, a genome-scale metabolic model of Prevotella oralis HGA0225, version 2.01: 14 reactions and 23 genes.
Reactions are grouped by the subsystem they have in other AGORA2 strains.

- D-ribulose 5-phosphate(2-) <=> D-Arabinose 5-phosphate in the cytoplasm. arabinose-5-phosphate isomerase (EC 5.3.1.13), encoded by HMPREF1475_RS01820.
- L-arabinose <=> L-Ribulose in the cytoplasm. L-arabinose isomerase (EC 5.3.1.4), encoded by HMPREF1475_RS00515 or WP_004369706.1 or HMPREF1475_RS04305.
- D-ribose <=> D-ribulose in the cytoplasm. D ribose aldose ketose isomerase, encoded by HMPREF1475_RS01080.
- L-Galactono-1,4-lactone + O2 <=> L-ascorbate + Hydrogen peroxide + proton in the cytoplasm. L-Galactono-1,4-lactone:oxygen 3-oxidoreductase, encoded by WP_004368490.1.
- gamma-D-Galactonolactone + Water <=> D-Galactonate + proton in the cytoplasm. D-Galactono-1,4-lactone hydroxyacylhydrolase, encoded by WP_004369868.1.
- ATP + D-Galacturonate <=> ADP + D-Galacturonate 1-phosphate in the cytoplasm. ATP:D-galacturonate 1-phosphotransferase, encoded by WP_004369929.1 or HMPREF1475_RS03430 or HMPREF1475_RS06820.
- D-glucuronate <=> D-Fructuronate in the cytoplasm. glucuronate isomerase (D-glucuronate) (EC 5.3.1.12), encoded by WP_004370478.1.
- D-Galacturonate <=> D-Tagaturonate in the cytoplasm. glucuronate isomerase (D-galacturonate) (EC 5.3.1.12), encoded by WP_004370478.1.
- L-Ribulose 5-phosphate <=> L-Xylulose 5-phosphate in the cytoplasm. L-ribulose-5-phosphate 3-epimerase, encoded by 1203550.3.320_38.peg.
- L-Ribulose 5-phosphate <=> D-xylulose 5-phosphate(2-) in the cytoplasm. L-ribulose-phosphate 4-epimerase (EC 5.1.3.4), encoded by HMPREF1475_RS09825 or HMPREF1475_RS07090 or WP_004368609.1 or WP_004369066.1.
- ATP + L-xylulose <=> ADP + proton + L-Xylulose 1-phosphate in the cytoplasm. Rhamnulokinase (EC 2.7.1.5), encoded by WP_004369681.1 or HMPREF1475_RS04405.
- Undecaprenyl phosphate + UDP-D-galactose(2-) <=> alpha-D-Galactosyl-diphosphoundecaprenol + UMP in the cytoplasm. UDP galactose:undecaprenyl-phosphate galactose phosphotransferase, encoded by HMPREF1475_RS03385.
- Water + 2 Nicotinamide adenine dinucleotide + UDPglucose <=> 3 proton + 2 Nicotinamide adenine dinucleotide - reduced + UDP-D-glucuronate in the cytoplasm. UDPglucoseNAD+ oxidoreductase (EC 1.1.1.22), encoded by WP_004370484.1 or HMPREF1475_RS01130.
- aldehydo-D-xylose <=> D-xylulose in the cytoplasm. xylose isomerase (EC 5.3.1.5), encoded by WP_004369848.1 or HMPREF1475_RS03755.

Subsystem: Pentose and glucuronate interconversions